AGORA2 Cutibacterium acnes HL063PA1: Pyrimidine synthesis
Organism: Cutibacterium acnes HL063PA1
10 reactions and 12 genes.

1. Carbamoyl-Phosphate Synthase (Glutamine-Hydrolysing), EC 6.3.5.5
   2 ATP + L-glutamine + Water + Bicarbonate → 2 ADP + Carbamoyl phosphate + L-glutamate + 2 proton + hydrogenphosphate  (cytosol)
   Genes: 765113.3.1815_4.peg or 765113.3.1816_1.peg

2. aspartate carbamoyltransferase, EC 2.1.3.2
   L-aspartate + Carbamoyl phosphate → N-Carbamoyl-L-aspartate + proton + hydrogenphosphate  (cytosol)
   Genes: 765113.3.1813_5.peg

3. Dihydroorotase, EC 3.5.2.3
   (S)-dihydroorotate + Water ⇌ N-Carbamoyl-L-aspartate + proton  (cytosol)
   Genes: 765113.3.1814_6.peg

4. CTP Synthase (Glutamine), EC 6.3.4.2
   ATP + L-glutamine + Water + UTP → ADP + CTP + L-glutamate + 2 proton + hydrogenphosphate  (cytosol)
   Genes: 765113.3.2233_19.peg

5. Orotidine-5-phosphate pyrophosphate phosphoribosyltransferase, EC 2.4.2.10
   Orotate + 5-Phospho-alpha-D-ribose 1-diphosphate → Orotidine 5-phosphate + Diphosphate  (cytosol)
   Genes: 765113.3.1820_13.peg

6. Orotidine-5-Phosphate Decarboxylase, EC 4.1.1.23
   proton + Orotidine 5-phosphate → Carbon dioxide + UMP  (cytosol)
   Genes: 765113.3.1819_14.peg

7. Uridine Kinase (ATP:Uridine), EC 2.7.1.213, 2.7.1.48
   ATP + Uridine → ADP + proton + UMP  (cytosol)
   Genes: WP_002515978.1

8. uridine kinase (GTP:Uridine), EC 2.7.1.48
   GTP + Uridine → GDP + proton + UMP  (cytosol)
   Genes: WP_002515978.1

9. uridine kinase (ITP:Uridine), EC 2.7.1.48
   ITP(3-) + Uridine → proton + IDP(3-) + UMP  (cytosol)
   Genes: WP_002515978.1

10. yUMP synthetase, EC 4.2.1.70
   alpha-D-Ribose 5-phosphate + uracil ⇌ Water + Pseudouridine 5-phosphate  (cytosol)
   Genes: (HMPREF9611_RS05430 and HMPREF9611_RS00295) or unknown genes and HMPREF9611_RS00820 and unknown gene and HMPREF9611_RS03735 and unknown gene)